One subsystem of tmpcompute (MatheusAmorim7/HepatoModel-dFBA), a genome-scale metabolic model of an organism or community that the file does not name: 8 reactions.
The model file names no subsystems; reactions are grouped by the subsystem or pathway that their identifiers have in BiGG, VMH, KEGG or MetaCyc, so a group may be only a fragment of its pathway.

- Pyruvate(s) [ext] + L-Lactate(c) [cyto] <=> Pyruvate(c) [cyto] + L-Lactate(s) [ext]. Major Facilitator(MFS) TCDB:2.A.1.13.1, no gene assigned.
- Acetoacetate(c) [cyto] + Pyruvate(s) [ext] <=> Acetoacetate(s) [ext] + Pyruvate(c) [cyto]. Major Facilitator(MFS) TCDB:2.A.1.13.1, no gene assigned.
- Acetate(s) [ext] + L-Lactate(c) [cyto] <=> Acetate(c) [cyto] + L-Lactate(s) [ext]. Major Facilitator(MFS) TCDB:2.A.1.13.1, no gene assigned.
- Acetate(c) [cyto] + Na+(c) [cyto] <=> Acetate(s) [ext] + Na+(s) [ext]. Active transport, no gene assigned.
- Glutamate(c) [cyto] + Na+(c) [cyto] <=> Glutamate(s) [ext] + Na+(s) [ext]. r1144, no gene assigned.
- Serine(s) [ext] <=> Serine(c) [cyto]. Major Facilitator(MFS) TCDB:2.A.1.44.1, no gene assigned.
- Asparagine(s) [ext] <=> Asparagine(c) [cyto]. Major Facilitator(MFS) TCDB:2.A.1.44.1, no gene assigned.
- Citrulline(c) [cyto] <=> Citrulline(s) [ext]. Amino Acid-Polyamine-Organocation (APC) TCDB:2.A.3.3.2, no gene assigned.

Subsystem: Transport, extracellular